AGORA2 Cutibacterium acnes HL083PA1: Bile acid metabolism
Organism: Cutibacterium acnes HL083PA1
3 reactions and 3 genes.

1. 7alpha,12alpha-dihydroxy-3-oxochol-4-enoate hydro-lyase (DHOCEHL)
   7alpha,12alpha-Dihydroxy-3-oxochol-4-enoate <=> H2O + 12alpha-Hydroxy-3-oxochola-4,6-dienoate  (cytosol)
   Genes: WP_002520086.1

2. Glycodeoxycholate hydrolysis by bile salt hydrolase (EC 3.5.1.24) (GDCABSHe)
   Glycodeoxycholic Acid + H2O => deoxycholic acid + Glycine + H+  (extracellular space)
   Genes: WP_002519882.1 or WP_002520416.1

3. Taurodeoxycholate hydrolysis by bile salt hydrolase (EC 3.5.1.24) (TDCABSHe)
   H2O + Taurodeoxycholic acid => deoxycholic acid + Taurine  (extracellular space)
   Genes: WP_002520416.1 or WP_002519882.1